Tryptophan metabolism in Lactobacillus delbrueckii subsp. lactis
Subsystem of Lactobacillus delbrueckii subsp. lactis (Tjmoutinho/Lactobacillus), a genome-scale metabolic model of Lactobacillus delbrueckii subsp. lactis. It holds 5 reactions and 2 genes.
The model file names no subsystems; reactions are grouped by the subsystem or pathway that their identifiers have in BiGG, VMH, KEGG or MetaCyc, so a group may be only a fragment of its pathway.

1. 5-Hydroxykynurenamine decarboxy-lyase (rxn03360_c), EC 4.1.1.28
   CO2 + 5-Hydroxykynurenamine <=> H+ + 5-Hydroxykynurenine  (cytosol)
   Genes: 29397_._19_._peg_._537

2. L-Tryptophan decarboxy-lyase (rxn00484_c), EC 4.1.1.105, 4.1.1.28
   L-Tryptophan + H+ => CO2 + Tryptamine  (cytosol)
   Genes: 29397_._19_._peg_._537

3. rxn03366 (rxn03366_c), EC 1.2.1.-
   H2O + NADP + 5-(2'-Formylethyl)-4,6-dihydroxypicolinate <=> NADPH + 2 H+ + 5-(2'-Carboxyethyl)-4,6-dihydroxypicolinate  (cytosol)
   Genes: 29397_._19_._peg_._1354

4. rxn03365 (rxn03365_c), EC 1.2.1.-
   H2O + NAD + 5-(2'-Formylethyl)-4,6-dihydroxypicolinate <=> NADH + 2 H+ + 5-(2'-Carboxyethyl)-4,6-dihydroxypicolinate  (cytosol)
   Genes: 29397_._19_._peg_._1354

5. 5-Hydroxy-L-tryptophan decarboxy-lyase (rxn01948_c), EC 4.1.1.28
   H+ + 5-Hydroxy-L-tryptophan <=> CO2 + Serotonin  (cytosol)
   Genes: 29397_._19_._peg_._537

Genes: 29397_._19_._peg_._537, 29397_._19_._peg_._1354